# Cardiolipin Biosynthesis CL(15:0/18:0/22:0/23:0) (SMP0221823)

Organism: Homo sapiens
Category: Metabolite Pathway / Metabolic

## Summary
Cardiolipin (CL) is an important component of the inner mitochondrial membrane where it constitutes about 20% of the total lipid composition. It is essential for the optimal function of numerous enzymes that are involved in mitochondrial energy metabolism (Wikipedia). Cardiolipin biosynthesis occurs mainly in the mitochondria, but there also exists an alternative synthesis route for CDP-diacylglycerol that takes place in the endoplasmic reticulum. This second route may supplement this pathway. All membrane-localized enzymes are coloured dark green in the image. First, dihydroxyacetone phosphate (or glycerone phosphate) from glycolysis is used by the cytosolic enzyme glycerol-3-phosphate dehydrogenase [NAD(+)] to synthesize sn-glycerol 3-phosphate. Second, the mitochondrial outer membrane enzyme glycerol-3-phosphate acyltransferase esterifies an acyl-group to the sn-1 position of sn-glycerol 3-phosphate to form 1-acyl-sn-glycerol 3-phosphate (lysophosphatidic acid or LPA). Third, the enzyme 1-acyl-sn-glycerol-3-phosphate acyltransferase converts LPA into phosphatidic acid (PA or 1,2-diacyl-sn-glycerol 3-phosphate) by esterifying an acyl-group to the sn-2 position of the glycerol backbone. PA is then transferred to the inner mitochondrial membrane to continue cardiolipin synthesis. Fourth, magnesium-dependent phosphatidate cytidylyltransferase catalyzes the conversion of PA into CDP-diacylglycerol. Fifth, CDP-diacylglycerol--glycerol-3-phosphate 3-phosphatidyltransferase synthesizes phosphatidylglycerophosphate (PGP). Sixth, phosphatidylglycerophosphatase and protein-tyrosine phosphatase dephosphorylates PGP to form phosphatidylglycerol (PG). Last, cardiolipin synthase catalyzes the synthesis of cardiolipin by transferring a phosphatidyl group from a second CDP-diacylglycerol to PG. It requires a divalent metal cation cofactor.

## Reactions among these elements
1. Dihydroxyacetone phosphate + NADH => Glycerol 3-phosphate + NAD; catalysed by Glycerol-3-phosphate dehydrogenase [NAD(+)], cytoplasmic (GPD1)
2. CDP-DG(15:0/15:0) + Glycerol 3-phosphate => PGP(15:0/15:0) + Cytidine monophosphate; catalysed by CDP-diacylglycerol--glycerol-3-phosphate 3-phosphatidyltransferase, mitochondrial

## Proteins
Glycerol-3-phosphate dehydrogenase [NAD(+)], cytoplasmic (GPD1, P21695); 1-Acyl-sn-glycerol-3-phosphate acyltransferase epsilon (AGPAT5, Q9NUQ2); Phosphatidate cytidylyltransferase 2 (CDS2, O95674); CDP-diacylglycerol--glycerol-3-phosphate 3-phosphatidyltransferase, mitochondrial (PGS1, Q32NB8); Phosphatidylglycerophosphatase and protein-tyrosine phosphatase 1 (PTPMT1, Q8WUK0); Cardiolipin synthase (CRLS1, Q9UJA2); Glycerol-3-phosphate acyltransferase

## Genes in the diagram
GPAM

## Metabolites
CDP-DG(15:0/15:0); Coenzyme A; Cytidine monophosphate; Cytidine triphosphate; Dihydroxyacetone phosphate; Glycerol 3-phosphate; Hydrogen Ion; LysoPA(15:0/0:0); NAD; NADH; Oleoyl-CoA; PA(15:0/15:0); PG(16:0/16:0); PGP(15:0/15:0); Phosphate; Pyrophosphate; Tetradecanoyl-CoA ; Water

## References
PMID 16678169, PMID 21173190, PMID 22409430, PMID 16460752, PMID 24549054, PMID 7772607, PMID 14702039, PMID 17974005